AGORA 1.03 Prevotella denticola DSM20614: Glutathione metabolism
Organism: Prevotella denticola DSM20614
3 reactions and 5 genes.

- L-cysteinylglycine + Water -> L-cysteine + Glycine in the cytosol. Alanyl Aminopeptidase (Cys-Gly) (EC 3.4.11.1, 3.4.11.2, 3.4.11.23), encoded by (g.207238.CDS.1250 or g.207238.CDS.1431) or (g.207238.CDS.363 or g.207238.CDS.1367).
- 2 Reduced glutathione + Hydrogen peroxide -> Oxidized glutathione + 2 Water in the cytosol. Glutathione Peroxidase, encoded by g.207238.CDS.167 or g.207238.CDS.167.
- 2 Reduced glutathione + Nicotinamide adenine dinucleotide phosphate <-> Oxidized glutathione + proton + Nicotinamide adenine dinucleotide phosphate - reduced in the cytosol. glutathione disulfide reductase, encoded by unknown gene.